Cardiolipin Biosynthesis CL(i-13:0/i-19:0/a-17:0/i-20:0)[rac] (SMP0525275)

Organism: Mus musculus
Category: Metabolite Pathway / Metabolic

Description:
Cardiolipin (CL) is an important component of the inner mitochondrial membrane where it constitutes about 20% of the total lipid composition. It is essential for the optimal function of numerous enzymes that are involved in mitochondrial energy metabolism (Wikipedia). Cardiolipin biosynthesis occurs mainly in the mitochondria, but there also exists an alternative synthesis route for CDP-diacylglycerol that takes place in the endoplasmic reticulum. This second route may supplement this pathway. All membrane-localized enzymes are coloured dark green in the image. First, dihydroxyacetone phosphate (or glycerone phosphate) from glycolysis is used by the cytosolic enzyme glycerol-3-phosphate dehydrogenase [NAD(+)] to synthesize sn-glycerol 3-phosphate. Second, the mitochondrial outer membrane enzyme glycerol-3-phosphate acyltransferase esterifies an acyl-group to the sn-1 position of sn-glycerol 3-phosphate to form 1-acyl-sn-glycerol 3-phosphate (lysophosphatidic acid or LPA). Third, the enzyme 1-acyl-sn-glycerol-3-phosphate acyltransferase converts LPA into phosphatidic acid (PA or 1,2-diacyl-sn-glycerol 3-phosphate) by esterifying an acyl-group to the sn-2 position of the glycerol backbone. PA is then transferred to the inner mitochondrial membrane to continue cardiolipin synthesis. Fourth, magnesium-dependent phosphatidate cytidylyltransferase catalyzes the conversion of PA into CDP-diacylglycerol. Fifth, CDP-diacylglycerol--glycerol-3-phosphate 3-phosphatidyltransferase synthesizes phosphatidylglycerophosphate (PGP). Sixth, phosphatidylglycerophosphatase and protein-tyrosine phosphatase dephosphorylates PGP to form phosphatidylglycerol (PG). Last, cardiolipin synthase catalyzes the synthesis of cardiolipin by transferring a phosphatidyl group from a second CDP-diacylglycerol to PG. It requires a divalent metal cation cofactor.

Proteins:
Glycerol-3-phosphate dehydrogenase [NAD(+)], cytoplasmic (Gpd1, P13707); Glycerol-3-phosphate dehydrogenase [NAD(+)], cytoplasmic (Gpd1, Q5DTS5); 1-Acyl-sn-glycerol-3-phosphate acyltransferase epsilon (Agpat5, Q9D1E8); 1-acyl-sn-glycerol-3-phosphate acyltransferase epsilon (Agpat5, Q8CGN6); Phosphatidate cytidylyltransferase 2 (Cds2, Q99L43); Phosphatidate cytidylyltransferase 2 (Cds2, Q6NSU1); CDP-diacylglycerol--glycerol-3-phosphate 3-phosphatidyltransferase, mitochondrial (Pgs1, Q8BHF7); CDP-diacylglycerol--glycerol-3-phosphate 3-phosphatidyltransferase, mitochondrial (Pgs1, Q8R4R7); Phosphatidylglycerophosphatase and protein-tyrosine phosphatase 1 (Ptpmt1, Q66GT5); Phosphatidylglycerophosphatase and protein-tyrosine phosphatase 1 (Ptpmt1, Q9D622); Glycerol-3-phosphate acyltransferase; Cardiolipin synthase

Genes in the diagram:
Gpam, Crls1

Metabolites:
CDP-DG(a-17:0/i-20:0); CDP-DG(i-13:0/i-19:0); Coenzyme A; Cytidine monophosphate; Cytidine triphosphate; Dihydroxyacetone phosphate; Glycerol 3-phosphate; Hydrogen Ion; Isononadecanoyl-CoA; Isotridecanoyl-CoA; LysoPA(i-13:0/0:0); NAD; NADH; PA(i-13:0/i-19:0); PG(16:0/16:0); PGP(i-13:0/i-19:0); Phosphate; Pyrophosphate; Water

Reactions among these elements:
1. Dihydroxyacetone phosphate + NADH => Glycerol 3-phosphate + NAD; catalyst: Glycerol-3-phosphate dehydrogenase [NAD(+)], cytoplasmic (Gpd1)
2. Isotridecanoyl-CoA + Glycerol 3-phosphate => Coenzyme A + LysoPA(i-13:0/0:0); catalyst: Glycerol-3-phosphate acyltransferase
3. LysoPA(i-13:0/0:0) + Isononadecanoyl-CoA => PA(i-13:0/i-19:0) + Coenzyme A; catalyst: 1-Acyl-sn-glycerol-3-phosphate acyltransferase epsilon
4. Cytidine triphosphate + PA(i-13:0/i-19:0) => Pyrophosphate + CDP-DG(i-13:0/i-19:0); catalyst: Phosphatidate cytidylyltransferase 2
5. CDP-DG(i-13:0/i-19:0) + Glycerol 3-phosphate => PGP(i-13:0/i-19:0) + Cytidine monophosphate; catalyst: CDP-diacylglycerol--glycerol-3-phosphate 3-phosphatidyltransferase, mitochondrial

References:
PMID 3027100, PMID 3755721, PMID 3015943, PMID 1721057, PMID 16682971, PMID 16141072